Methionine, cysteine, homoserine metabolism in Rhizobium leguminosarum
Subsystem of Rhizobium leguminosarum 3841 bacteroid (CarolinSchulte/bacteroid-metabolism), a genome-scale metabolic model of Rhizobium leguminosarum. It holds 10 reactions and 11 genes.

reaction | equation | compartment | EC | gene rule | PMID
rxn00623: hydrogen-sulfide:NADP+ oxidoreductase | 3 H2O + 3 NADP + H2S <=> 3 NADPH + 4 H+ + Sulfite | cytosol_0 | 1.8.1.2 | RL_RS11845 | -
rxn00649: cysteine synthase | H2S + O-Acetyl-L-serine => Acetate + L-Cysteine | cytosol_0 | 2.5.1.47 | RL_RS01775 or RL_RS10270 | -
rxn00952: O-acetylhomoserine (thiol)-lyase (homocysteine synthase) | H2S + O-Acetyl-L-homoserine <=> Acetate + Homocysteine | cytosol_0 | 2.5.1.49 | RL_RS08715 | -
rxn00693: methionine synthase | Homocysteine + 5-Methyltetrahydrofolate <=> L-Methionine + Tetrahydrofolate | cytosol_0 | 2.1.1.13 | RL_RS17305 | -
rxn00910: 5-methyltetrahydrofolate:NADP+ oxidoreductase | NADP + 5-Methyltetrahydrofolate <=> NADPH + H+ + 5-10-Methylenetetrahydrofolate | cytosol_0 | 1.5.1.20 | RL_RS17150 | -
rxn01303: homoserine O-acetyltransferase | Acetyl-CoA + L-Homoserine => CoA + O-Acetyl-L-homoserine | cytosol_0 | 2.3.1.31 | RL_RS28060 | -
rxn01304: homoserine O-succinyltransferase | Succinyl-CoA + L-Homoserine => CoA + O-Succinyl-L-homoserine | cytosol_0 | 2.3.1.46 | RL_RS28060 | -
rxn05957: O-succinylhomoserine sulfhydrylase | H2S + O-Succinyl-L-homoserine => Succinate + Homocysteine | cytosol_0 | 2.5.1.48 | RL_RS02910 | -
rxn00379: ATP:sulfate adenylyltransferase | ATP + Sulfate + H+ <=> PPi + APS | cytosol_0 | 2.7.7.4 | RL_RS06580 or RL_RS06575 | -
rxn05239: adenosine-5-phosphate-sulfite-oxidized-thioredoxin-oxidoreductase | APS => AMP + Sulfite | cytosol_0 | 1.8.4.8 | RL_RS06585 | -